A KEGG organism pathway
Organism: Palleronia sp. THAF1 (Prokaryotes > Bacteria > Alphaproteobacteria > Palleronia)
Projected from a reference pathway through KEGG orthologs, so not all of it need apply to this organism.

Reaction sequence 1:
1) L-Glutamate => gamma-L-Glutamyl-L-cysteine. ATP + L-Glutamate + L-Cysteine <=> ADP + Orthophosphate + gamma-L-Glutamyl-L-cysteine (R00894, EC 6.3.2.2). Catalysed by glutamate---cysteine ligase: gshA (FIU81_00485); glutamate---cysteine ligase / carboxylate-amine ligase: ybdK (FIU81_10770).
2) gamma-L-Glutamyl-L-cysteine => Glutathione. ATP + gamma-L-Glutamyl-L-cysteine + Glycine <=> ADP + Orthophosphate + Glutathione (R00497, EC 6.3.2.3). Catalysed by glutathione synthase: gshB (FIU81_04375).

Further reactions:
- 5-Oxoproline => L-Glutamate. ATP + 5-Oxoproline + 2 H2O <=> ADP + Orthophosphate + L-Glutamate (R00251, EC 3.5.2.9). Catalysed by 5-oxoprolinase (ATP-hydrolysing) subunit A: FIU81_03975; 5-oxoprolinase (ATP-hydrolysing) subunit C: kipA (FIU81_03980).
- NADPH + Glutathione disulfide => NADP+ + Glutathione. 2 Glutathione + NADP+ <=> Glutathione disulfide + NADPH + H+ (R00115, EC 1.8.1.7). Catalysed by glutathione reductase (NADPH): garB (FIU81_02075).
- Glutathione => Glutathione disulfide. Hydrogen peroxide + 2 Glutathione <=> Glutathione disulfide + 2 H2O (R00274, EC 1.11.1.9). Catalysed by glutathione peroxidase: gpx1 (FIU81_05515).
- Glutathione => Cys-Gly + L-Glutamate. Glutathione + H2O <=> Cys-Gly + L-Glutamate (R00494, EC 3.4.19.13). Catalysed by gamma-glutamyltranspeptidase / glutathione hydrolase: ggt (FIU81_04585), ywrD (FIU81_14600).
- Cys-Gly => Glycine + L-Cysteine. Cys-Gly + H2O <=> L-Cysteine + Glycine (R00899, EC 3.4.11.1, 3.4.11.2). Catalysed by leucyl aminopeptidase: pepA2 (FIU81_14820), pepA1 (FIU81_10650); aminopeptidase N: pepN (FIU81_11225).
- Glutathione + L-Amino acid => (5-L-Glutamyl)-L-amino acid + Cys-Gly. Glutathione + L-Amino acid <=> Cys-Gly + (5-L-Glutamyl)-L-amino acid (R01262, EC 2.3.2.2). Catalysed by gamma-glutamyltranspeptidase / glutathione hydrolase: ggt, ywrD.
- RX + Glutathione => R-S-Glutathione. RX + Glutathione <=> Halide + R-S-Glutathione (R03522, EC 2.5.1.18). Catalysed by glutathione S-transferase: FIU81_15395, FIU81_14740, gst (FIU81_10625), yfcG1 (FIU81_01400), gstB (FIU81_06590), FIU81_04385.
- R-S-Glutathione => R-S-Cysteinylglycine + L-Glutamate. R-S-Glutathione + H2O <=> R-S-Cysteinylglycine + L-Glutamate (R03916, EC 2.3.2.2). Catalysed by gamma-glutamyltranspeptidase / glutathione hydrolase: ggt, ywrD.
- R-S-Cysteinylglycine => S-Substituted L-cysteine + Glycine. R-S-Cysteinylglycine + H2O <=> S-Substituted L-cysteine + Glycine (R04951, EC 3.4.11.1, 3.4.11.2). Catalysed by leucyl aminopeptidase: pepA2, pepA1; aminopeptidase N: pepN.
- Glutathione <=> Cys-Gly + 5-Oxoproline (R11861, EC 4.3.2.7). Catalysed by glutathione-specific gamma-glutamylcyclotransferase: FIU81_03780.
- Glutathione => Glutathione disulfide. 2 Glutathione + ROOH <=> Glutathione disulfide + H2O + ROH (R12578, EC 1.11.1.27). Catalysed by glutaredoxin/glutathione-dependent peroxiredoxin: FIU81_00040.
- NADP+ => NADPH. Isocitrate + NADP+ <=> 2-Oxoglutarate + CO2 + NADPH + H+ (R00267, EC 1.1.1.42). Catalysed by isocitrate dehydrogenase: icd1 (FIU81_07665), icd2 (FIU81_07670).
- NADP+ => NADPH. 6-Phospho-D-gluconate + NADP+ <=> D-Ribulose 5-phosphate + CO2 + NADPH + H+ (R01528, EC 1.1.1.44). Catalysed by 6-phosphogluconate dehydrogenase: gndA (FIU81_09885).
- NADP+ => NADPH. beta-D-Glucose 6-phosphate + NADP+ <=> D-Glucono-1,5-lactone 6-phosphate + NADPH + H+ (R02736, EC 1.1.1.363, 1.1.1.49). Catalysed by glucose-6-phosphate 1-dehydrogenase: zwf (FIU81_05895).
- L-Ornithine => Putrescine. L-Ornithine <=> Putrescine + CO2 (R00670, EC 4.1.1.17). Catalysed by ornithine decarboxylase: ldc (FIU81_07875).
- Putrescine => Spermidine. S-Adenosylmethioninamine + Putrescine <=> 5'-Methylthioadenosine + Spermidine (R01920, EC 2.5.1.16). Catalysed by spermidine synthase: speE2 (FIU81_07920).
- Cadaverine => Aminopropylcadaverine. S-Adenosylmethioninamine + Cadaverine <=> 5'-Methylthioadenosine + Aminopropylcadaverine (R08359, EC 2.5.1.16). Catalysed by spermidine synthase: speE2.

The pathway described above: Glutathione metabolism - Palleronia sp. THAF1
KEGG pathway maru00480
Class: Metabolism > Metabolism of other amino acids

Modules complete in this genome:
- Glutathione biosynthesis, glutamate => glutathione (M00118)
